One subsystem of E_coli_HM605 (behzadk/ParaGEM), a genome-scale metabolic model of an organism or community that the file does not name: 34 reactions and 40 genes.
The model file names no subsystems; reactions are grouped by the subsystem or pathway that their identifiers have in BiGG, VMH, KEGG or MetaCyc, so a group may be only a fragment of its pathway.

- H2O + Two disacharide linked murein units, tripeptide crosslinked tetrapeptide (A2pm->D-ala) (middle of chain) => Two linked disacharide tetrapeptide and tripeptide murein units (uncrosslinked, middle of chain) in the periplasm. Murein D,D-endopeptidase (murein3px4p) (periplasm), encoded by EIL71086_1 or EIL71673_1 or EIL73530_1.
- Two linked disacharide tetrapeptide and tripeptide murein units (uncrosslinked, middle of chain) => N-Acetyl-D-glucosamine(anhydrous)N-Acetylmuramyl-tripeptide + N-Acetyl-D-glucosamine(anhydrous)N-Acetylmuramyl-tetrapeptide in the periplasm. Murein lytic transglycosylase (murein4p3p) (periplasm), encoded by EIL70594_1 or EIL77693_1 or EIL77822_1 or EIL77935_1 or EIL78380_1 or EIL80236_1 or EIL81108_1 or EIL82424_1.
- N-Acetyl-D-glucosamine(anhydrous)N-Acetylmuramyl-tripeptide + H2O => L-alanine-D-glutamate-meso-2,6-diaminoheptanedioate + N-Acetyl-D-glucosamine(anhydrous)N-Acetylmuramic acid in the periplasm. N-Acetyl-D-glucosamine(anhydrous)N-Acetylmuramyl-tripeptide amidase (periplasm), encoded by EIL70853_1 or EIL78007_1 or EIL81980_1.
- ATP [cytosol] + H2O [cytosol] + L-alanine-D-glutamate-meso-2,6-diaminoheptanedioate [periplasm] => L-alanine-D-glutamate-meso-2,6-diaminoheptanedioate [cytosol] + ADP [cytosol] + H+ [cytosol] + Phosphate [cytosol]. Tripeptide (LalaDgluMdap) transport via ABC system (periplasm), encoded by (EIL73739_1 and EIL80339_1 and EIL80340_1 and EIL80341_1 and EIL80342_1) or (EIL74469_1 and EIL80339_1 and EIL80340_1 and EIL80341_1 and EIL80342_1).
- L-alanine-D-glutamate-meso-2,6-diaminoheptanedioate + H2O => Meso-2,6-Diaminoheptanedioate + L-alanine-D-glutamate in the cytosol. L-alanyl-gamma-D-glutamyl-meso-diaminopimelate hydrolase, encoded by EIL74473_1.
- L-alanine-D-glutamate <=> L-alanine-L-glutamate in the cytosol. L-alanyl-gamma-glutamate epimerase (EC 5.1.1.20), encoded by EIL74474_1.
- L-alanine-L-glutamate + H2O => L-Alanine + L-Glutamate in the cytosol. L-alanyl-gamma-L-glutamate peptidase (EC 3.4.13.18), encoded by EIL74811_1.
- L-alanine-D-glutamate-meso-2,6-diaminoheptanedioate + ATP + UDP-N-acetylmuramate => ADP + H+ + Phosphate + UDP-N-acetylmuramoyl-L-alanyl-D-gamma-glutamyl-meso-2,6-diaminopimelate in the cytosol. UDP-N-acetylmuramate:L-alanyl-gamma-D-glutamyl-meso-diaminopimelate ligase, encoded by EIL81914_1.
- N-Acetyl-D-glucosamine(anhydrous)N-Acetylmuramic acid [periplasm] + H+ [periplasm] => N-Acetyl-D-glucosamine(anhydrous)N-Acetylmuramic acid [cytosol] + H+ [cytosol]. GlcNAc-anhMurNAc transport in via proton symport (periplasm), encoded by EIL70502_1 or EIL75099_1.
- N-Acetyl-D-glucosamine(anhydrous)N-Acetylmuramic acid + H2O => N-Acetyl-D-glucosamine + 1,6-anhydrous-N-Acetylmuramate in the cytosol. N-Acetyl-D-glucosamine(anhydrous)N-Acetylmuramyl beta -1,4-N-acetylglucosaminidase, encoded by EIL77064_1.
- N-Acetyl-D-glucosamine + ATP => N-Acetyl-D-glucosamine 6-phosphate + ADP + H+ in the cytosol. N-acetylglucosamine kinase (EC 2.7.1.59), encoded by EIL77145_1 or EIL77148_1.
- 1,6-anhydrous-N-Acetylmuramate + ATP + H2O => N-acetylmuramate 6-phosphate + ADP + H+ in the cytosol. 1,6-anhydrous-N-Acetylmuramate kinase, encoded by EIL72867_1.
- N-Acetyl-D-glucosamine(anhydrous)N-Acetylmuramyl-tripeptide [periplasm] + H+ [periplasm] => N-Acetyl-D-glucosamine(anhydrous)N-Acetylmuramyl-tripeptide [cytosol] + H+ [cytosol]. GlcNAc-anhMurNAc tripeptide transport in via proton symport (periplasm), encoded by EIL70502_1 or EIL75099_1.
- N-Acetyl-D-glucosamine(anhydrous)N-Acetylmuramyl-tripeptide + H2O => L-alanine-D-glutamate-meso-2,6-diaminoheptanedioate + N-Acetyl-D-glucosamine(anhydrous)N-Acetylmuramic acid in the cytosol. N-Acetyl-D-glucosamine(anhydrous)N-Acetylmuramyl-tripeptide amidase, encoded by EIL76327_1 or EIL82570_1.
- N-Acetyl-D-glucosamine(anhydrous)N-Acetylmuramyl-tripeptide + H2O => N-Acetyl-D-glucosamine + 1,6-anhydrous-N-Acetylmuramyl-tripeptide in the cytosol. N-Acetyl-D-glucosamine(anhydrous)N-Acetylmuramyl-tripeptide beta -1,4-N-acetylglucosaminidase, encoded by EIL77064_1.
- 1,6-anhydrous-N-Acetylmuramyl-tripeptide + H2O => L-alanine-D-glutamate-meso-2,6-diaminoheptanedioate + 1,6-anhydrous-N-Acetylmuramate in the cytosol. Anhydrous-N-Acetylmuramyl-tripeptide amidase, encoded by EIL76327_1 or EIL82570_1.
- N-Acetyl-D-glucosamine(anhydrous)N-Acetylmuramyl-tetrapeptide + H2O => L-alanine-D-glutamate-meso-2,6-diaminoheptanedioate-D-alanine + N-Acetyl-D-glucosamine(anhydrous)N-Acetylmuramic acid in the periplasm. N-Acetyl-D-glucosamine(anhydrous)N-Acetylmuramyl-tetrapeptide amidase (periplasm), encoded by EIL70853_1 or EIL78007_1 or EIL81980_1.
- ATP [cytosol] + H2O [cytosol] + L-alanine-D-glutamate-meso-2,6-diaminoheptanedioate-D-alanine [periplasm] => L-alanine-D-glutamate-meso-2,6-diaminoheptanedioate-D-alanine [cytosol] + ADP [cytosol] + H+ [cytosol] + Phosphate [cytosol]. Tetrapeptide (LalaDgluMdapDala) transport via ABC system (periplasm), encoded by (EIL73854_1 and EIL80339_1 and EIL80340_1 and EIL80341_1 and EIL80342_1) or (EIL80339_1 and EIL80340_1 and EIL80341_1 and EIL80342_1 and EIL80343_1).
- L-alanine-D-glutamate-meso-2,6-diaminoheptanedioate-D-alanine + H2O => L-alanine-D-glutamate-meso-2,6-diaminoheptanedioate + D-Alanine in the cytosol. Tetrapeptide L,D-carboxypeptidase, encoded by EIL80237_1.
- L-alanine-D-glutamate-meso-2,6-diaminoheptanedioate-D-alanine + ATP + UDP-N-acetylmuramate => ADP + H+ + Phosphate + UDP-N-acetylmuramoyl-L-alanyl-D-gamma-glutamyl-meso-2,6-diaminopimelate-D-alanine in the cytosol. UDP-N-acetylmuramate:L-alanyl-gamma-D-glutamyl-meso-diaminopimelate-D-alanine ligase, encoded by EIL81914_1.
- H2O + UDP-N-acetylmuramoyl-L-alanyl-D-gamma-glutamyl-meso-2,6-diaminopimelate-D-alanine => D-Alanine + UDP-N-acetylmuramoyl-L-alanyl-D-gamma-glutamyl-meso-2,6-diaminopimelate in the cytosol. UDP-N-acetylmuramoyl-L-alanyl-D-gamma-glutamyl-meso-2,6-diaminopimelate-D-alanine L,D-carboxypeptidase, encoded by EIL80237_1.
- N-Acetyl-D-glucosamine(anhydrous)N-Acetylmuramyl-tetrapeptide [periplasm] + H+ [periplasm] => N-Acetyl-D-glucosamine(anhydrous)N-Acetylmuramyl-tetrapeptide [cytosol] + H+ [cytosol]. GlcNAc-anhMurNAc tetrapeptide transport in via proton symport (periplasm), encoded by EIL70502_1 or EIL75099_1.
- N-Acetyl-D-glucosamine(anhydrous)N-Acetylmuramyl-tetrapeptide + H2O => L-alanine-D-glutamate-meso-2,6-diaminoheptanedioate-D-alanine + N-Acetyl-D-glucosamine(anhydrous)N-Acetylmuramic acid in the cytosol. N-Acetyl-D-glucosamine(anhydrous)N-Acetylmuramyl-tetrapeptide amidase, encoded by EIL76327_1 or EIL82570_1.
- N-Acetyl-D-glucosamine(anhydrous)N-Acetylmuramyl-tetrapeptide + H2O => D-Alanine + N-Acetyl-D-glucosamine(anhydrous)N-Acetylmuramyl-tripeptide in the cytosol. N-Acetyl-D-glucosamine(anhydrous)N-Acetylmuramyl-tetrapeptide L,D-carboxypeptidase, encoded by EIL80237_1.
- N-Acetyl-D-glucosamine(anhydrous)N-Acetylmuramyl-tetrapeptide + H2O => N-Acetyl-D-glucosamine + 1,6-anhydrous-N-Acetylmuramyl-tetrapeptide in the cytosol. N-Acetyl-D-glucosamine(anhydrous)N-Acetylmuramyl-tetrapeptide beta -1,4-N-acetylglucosaminidase, encoded by EIL77064_1.
- 1,6-anhydrous-N-Acetylmuramyl-tetrapeptide + H2O => L-alanine-D-glutamate-meso-2,6-diaminoheptanedioate-D-alanine + 1,6-anhydrous-N-Acetylmuramate in the cytosol. Anhydrous-N-Acetylmuramyl-tetrapeptide amidase, encoded by EIL76327_1 or EIL82570_1.
- 1,6-anhydrous-N-Acetylmuramyl-tetrapeptide + H2O => D-Alanine + 1,6-anhydrous-N-Acetylmuramyl-tripeptide in the cytosol. Anhydrous-N-Acetylmuramyl-tetrapeptide L,D-carboxypeptidase, encoded by EIL80237_1.
- H2O + Two disacharide linked murein units, pentapeptide crosslinked tetrapeptide (A2pm->D-ala) (middle of chain) => Two linked disacharide pentapeptide and tetrapeptide murein units (uncrosslinked, middle of chain) in the periplasm. Murein D,D-endopeptidase (murein5px4p) (periplasm), encoded by EIL71086_1 or EIL71673_1 or EIL73530_1.
- H2O + Three disacharide linked murein units (tetrapeptide crosslinked tetrapeptide (A2pm->D-ala) & tetrapeptide corsslinked tetrapeptide (A2pm->D-ala)) (middle of chain) => Three disacharide linked murein units (tetrapeptide crosslinked tetrapeptide (A2pm->D-ala), one uncrosslinked tetrapaptide) (middle of chain) in the periplasm. Murein D,D-endopeptidase (murein4px4px4p) (periplasm), encoded by EIL71086_1 or EIL71673_1 or EIL73530_1.
- Three disacharide linked murein units (tetrapeptide crosslinked tetrapeptide (A2pm->D-ala), one uncrosslinked tetrapaptide) (middle of chain) => N-Acetyl-D-glucosamine(anhydrous)N-Acetylmuramyl-tetrapeptide + Two disacharide linked murein units, tetrapeptide corsslinked tetrapeptide (A2pm->D-ala) (middle of chain) in the periplasm. Murein lytic transglycosylase (murein4px4p4p) (periplasm), encoded by EIL70594_1 or EIL77693_1 or EIL77822_1 or EIL77935_1 or EIL78380_1 or EIL80236_1 or EIL81108_1 or EIL82424_1.
- H2O + Two disacharide linked murein units, tetrapeptide corsslinked tetrapeptide (A2pm->D-ala) (middle of chain) => Two linked disacharide tetrapeptide murein units (uncrosslinked, middle of chain) in the periplasm. Murein D,D-endopeptidase (murein4px4p) (periplasm), encoded by EIL71086_1 or EIL71673_1 or EIL73530_1.
- Two linked disacharide tetrapeptide murein units (uncrosslinked, middle of chain) => 2 N-Acetyl-D-glucosamine(anhydrous)N-Acetylmuramyl-tetrapeptide in the periplasm. Murein lytic transglycosylase (murein4p4p) (periplasm), encoded by EIL70594_1 or EIL77693_1 or EIL77822_1 or EIL77935_1 or EIL78380_1 or EIL80236_1 or EIL81108_1 or EIL82424_1.
- H2O + Two disacharide linked murein units, pentapeptide corsslinked tripeptide (A2pm->A2pm) (middle of chain) => Two linked disacharide pentapeptide and tripeptide murein units (uncrosslinked, middle of chain) in the periplasm. Murein L,D-endopeptidase (murein5px3p) (periplasm), encoded by EIL70699_1 or EIL72417_1 or EIL72548_1 or EIL73077_1 or EIL79748_1.
- Two linked disacharide tripeptide murein units (uncrosslinked, middle of chain) => 2 N-Acetyl-D-glucosamine(anhydrous)N-Acetylmuramyl-tripeptide in the periplasm. Murein lytic transglycosylase (murein3p3p) (periplasm), encoded by EIL70594_1 or EIL77693_1 or EIL77822_1 or EIL77935_1 or EIL78380_1 or EIL80236_1 or EIL81108_1 or EIL82424_1.

Subsystem: Murein Recycling